A KEGG organism pathway
Organism: Bradyrhizobium sp. CCGE-LA001 (Prokaryotes > Bacteria > Alphaproteobacteria > Bradyrhizobium)
Genes are placed on KEGG's reference pathway by orthology. The organism may not use every step.
Only part of this genome's gene assignments is listed here.

[Reaction sequence 1]
1) D-Glucose 1-phosphate => ADP-glucose. ATP + D-Glucose 1-phosphate <=> Diphosphate + ADP-glucose (R00948, EC 2.7.7.27). Catalysed by glucose-1-phosphate adenylyltransferase: BCCGELA001_10620.
2) ADP-glucose => Amylose. ADP-glucose + Amylose <=> ADP + Amylose (R02421, EC 2.4.1.21). Catalysed by starch synthase: BCCGELA001_10615, BCCGELA001_12410, BCCGELA001_16885.
3) Amylose <=> Starch (R02110, EC 2.4.1.18). Catalysed by 1,4-alpha-glucan branching enzyme: BCCGELA001_09245, BCCGELA001_30615.
4) Starch => Maltodextrin. Starch + n H2O <=> (n+1) Maltodextrin (R11261, EC 3.2.1.68). Catalysed by isoamylase: BCCGELA001_09240, BCCGELA001_16870.
5) Maltodextrin <=> 1-alpha-D-[(1->4)-alpha-D-Glucosyl](n-1)-alpha-D-glucopyranoside (R01824, EC 5.4.99.15). Catalysed by (1->4)-alpha-D-glucan 1-alpha-D-glucosylmutase: BCCGELA001_09230.
6) 1-alpha-D-[(1->4)-alpha-D-Glucosyl](n-1)-alpha-D-glucopyranoside => alpha,alpha-Trehalose. 1-alpha-D-[(1->4)-alpha-D-Glucosyl](n-1)-alpha-D-glucopyranoside + H2O <=> alpha,alpha-Trehalose + Maltodextrin (R11256, EC 3.2.1.141). Catalysed by maltooligosyltrehalose trehalohydrolase: BCCGELA001_09235, BCCGELA001_16890.

[Reaction sequence 2]
1) Starch => D-Glucose 1-phosphate. Starch + Orthophosphate <=> Amylose + D-Glucose 1-phosphate (R02111, EC 2.4.1.1). Catalysed by glycogen phosphorylase: BCCGELA001_03630; 4-alpha-glucanotransferase: BCCGELA001_09260.
2) D-Glucose 1-phosphate <=> D-Glucose 6-phosphate (R08639, EC 5.4.2.2). Catalysed by phosphoglucomutase: BCCGELA001_27940; phosphomannomutase / phosphoglucomutase: BCCGELA001_03690.

[Further reactions]
D-Glucose 1-phosphate => UDP-glucose. UTP + D-Glucose 1-phosphate <=> Diphosphate + UDP-glucose (R00289, EC 2.7.7.9). Catalysed by UTP--glucose-1-phosphate uridylyltransferase: BCCGELA001_32420.
D-Glucose 1-phosphate => CDP-glucose. CTP + D-Glucose 1-phosphate <=> Diphosphate + CDP-glucose (R00956, EC 2.7.7.33). Catalysed by glucose-1-phosphate cytidylyltransferase: BCCGELA001_25580.
D-Glucose => D-Glucose 6-phosphate. ATP + D-Glucose <=> ADP + D-Glucose 6-phosphate (R00299, EC 2.7.1.2). Catalysed by glucokinase: BCCGELA001_19490.
D-Glucose 6-phosphate <=> D-Fructose 6-phosphate (R00771, EC 5.3.1.9). Catalysed by transaldolase / glucose-6-phosphate isomerase: BCCGELA001_09295.
UDP-glucose + D-Glucose 6-phosphate => alpha,alpha'-Trehalose 6-phosphate. UDP-glucose + alpha-D-Glucose 6-phosphate <=> UDP + alpha,alpha'-Trehalose 6-phosphate (R02737, EC 2.4.1.15). Catalysed by trehalose 6-phosphate synthase: BCCGELA001_02570.
alpha,alpha'-Trehalose 6-phosphate => alpha,alpha-Trehalose. alpha,alpha'-Trehalose 6-phosphate + H2O <=> alpha,alpha-Trehalose + Orthophosphate (R02778, EC 3.1.3.12). Catalysed by trehalose 6-phosphate phosphatase: BCCGELA001_02565.
alpha-Maltose 1-phosphate => Amylose. alpha-Maltose 1-phosphate + Amylose(n) <=> Orthophosphate + Amylose(n+2) (R09994, EC 2.4.99.16). Catalysed by starch synthase (maltosyl-transferring): BCCGELA001_09255.
Cellobiose => D-Glucose. Cellobiose + H2O <=> 2 D-Glucose (R00306, EC 3.2.1.21). Catalysed by beta-glucosidase: BCCGELA001_26515.
Cellulose => Cellodextrin. Cellulose + H2O <=> Cellulose + Cellodextrin (R11307, EC 3.2.1.4). Catalysed by endoglucanase: BCCGELA001_14935.
Cellodextrin => Cellobiose + D-Glucose. Cellodextrin + (n-2) H2O <=> (n-2) D-Glucose + Cellobiose (R02887, EC 3.2.1.21). Catalysed by beta-glucosidase: BCCGELA001_26515.
Cellodextrin <=> Cellobiose (R11308, EC 3.2.1.4). Catalysed by endoglucanase: BCCGELA001_14935.
Starch <=> Dextrin + Maltose (R02112, EC 3.2.1.1). Catalysed by maltose alpha-D-glucosyltransferase / alpha-amylase: BCCGELA001_09250, BCCGELA001_35155.
Maltose => D-Glucose. Maltose + H2O <=> 2 D-Glucose (R00028, EC 3.2.1.20). Catalysed by alpha-glucosidase: BCCGELA001_22040, BCCGELA001_35160.
Maltose <=> alpha,alpha-Trehalose (R01557, EC 5.4.99.16). Catalysed by maltose alpha-D-glucosyltransferase / alpha-amylase: BCCGELA001_09250, BCCGELA001_35155.
Maltose => D-Glucose + Amylose. Amylose + n D-Glucose <=> n Maltose (R05196, EC 2.4.1.25). Catalysed by 4-alpha-glucanotransferase: BCCGELA001_09260.
Maltodextrin => Maltose. Maltodextrin + H2O <=> Maltose (R11262, EC 3.2.1.1). Catalysed by maltose alpha-D-glucosyltransferase / alpha-amylase: BCCGELA001_09250, BCCGELA001_35155.
Sucrose => D-Glucose + D-Fructose. Sucrose + H2O <=> D-Fructose + D-Glucose (R00801, EC 3.2.1.20). Catalysed by alpha-glucosidase: BCCGELA001_22040, BCCGELA001_35160.
D-Fructose => D-Fructose 6-phosphate. ATP + D-Fructose <=> ADP + D-Fructose 6-phosphate (R00760, EC 2.7.1.4). Catalysed by fructokinase: BCCGELA001_14515.
beta-D-Glucoside => D-Glucose. beta-D-Glucoside + H2O <=> D-Glucose + ROH (R03527, EC 3.2.1.21). Catalysed by beta-glucosidase: BCCGELA001_26515.

Name of this pathway: Starch and sucrose metabolism - Bradyrhizobium sp. CCGE-LA001
KEGG pathway brc00500
Class: Metabolism > Carbohydrate metabolism

[Modules complete in this genome]
Trehalose biosynthesis, D-glucose-1P => trehalose (M00565)
Glycogen biosynthesis, glucose-1P => glycogen/starch (M00854)
